AGORA2 Streptococcus australis ERR2221360: Glutamate metabolism
Organism: Streptococcus australis ERR2221360
5 reactions and 5 genes.

reaction | equation | compartment | EC | gene rule | PMID
glutamate racemase | D-Glutamate ⇌ L-glutamate | cytosol | 5.1.1.3 | ERR2221360.contigs.RAST.CDS.1335 | -
Glutamine Synthetase | ATP + L-glutamate + Ammonium → ADP + L-glutamine + H+ + phosphate | cytosol | 6.3.1.2 | ERR2221360.contigs.RAST.CDS.380 | -
L-Glutamate:NADP+ oxidoreductase (transaminating) | 2 L-glutamate + NADP+ ⇌ 2-Oxoglutarate + L-glutamine + H+ + NADPH | cytosol | 1.4.1.13 | (ERR2221360.contigs.RAST.CDS.1304 or ERR2221360.contigs.RAST.CDS.927) and unknown gene | -
glutamate dehydrogenase (NADP) | L-glutamate + H2O + NADP+ ⇌ 2-Oxoglutarate + H+ + NADPH + Ammonium | cytosol | 1.4.1.4 | ERR2221360.contigs.RAST.CDS.1132 | -
1-pyrroline-5-carboxylate dehydrogenase | 1-Pyrroline-5-carboxylate + 2 H2O + NAD+ → L-glutamate + H+ + NADH | cytosol | 1.5.1.12 | - | -

Genes: ERR2221360.contigs.RAST.CDS.380, ERR2221360.contigs.RAST.CDS.1132, ERR2221360.contigs.RAST.CDS.1304, ERR2221360.contigs.RAST.CDS.927, ERR2221360.contigs.RAST.CDS.1335